Path2Models BMID000000140216: Peptidoglycan biosynthesis
Organism: Staphylococcus aureus (strain bovine RF122 / ET3-1)
18 reactions and 26 genes.
The model assigns no subsystems; reactions are grouped by the KEGG pathway of their KEGG reaction, so a group may be only a fragment of its pathway. Arrows are two-way because the pipeline did not curate directions.

1. UDP-N-acetylmuramoyl-L-alanyl-D-glutamyl-meso-2,6-diaminoheptanedioate:D-alanyl-D-alanine ligase(ADP-forming) (MNXR5251_i), EC 6.3.2.10, 6.3.2.15
   H(+) + UDP-N-acetylmuramoyl-L-alanyl-D-glutamyl-6-carboxy-L-lysyl-D-alanyl-D-alanine + ADP + phosphate <=> UDP-N-acetylmuramoyl-L-alanyl-D-gamma-glutamyl-meso-2,6-diaminoheptanedioate(4-) + ATP + D-alanyl-D-alanine  (intracellular)
   Genes: SAB1966c or MetaCyc_GJVS_2031_MONOMER

2. D-alanine:D-alanine ligase (ADP-forming) (MNXR614_i), EC 6.3.2.4
   H(+) + D-alanyl-D-alanine + ADP + phosphate <=> 2 D-alanine zwitterion + ATP  (intracellular)
   Genes: SAB1967c or MetaCyc_GJVS_2032_MONOMER

3. UDP-N-acetylmuramoyl-L-alanyl-D-glutamyl-L-lysine:alanyl-D-alanine ligase (ADP-forming) (MNXR56012_i), EC 6.3.2.10
   H(+) + ADP + UDP-N-acetyl-alpha-D-muramoyl-L-alanyl-gamma-D-glutamyl-L-lysyl-D-alanyl-D-alanine + phosphate <=> ATP + D-alanyl-D-alanine + UDP-N-acetylmuramoyl-L-alanyl-D-gamma-glutamyl-L-lysine(3-)  (intracellular)
   Genes: SAB1966c

4. UDP-N-acetylmuramoyl-L-alanyl-D-glutamate:L-lysine gamma-ligase (ADP-forming) (MNXR55972_i), EC 6.3.2.7
   H(+) + ADP + UDP-N-acetylmuramoyl-L-alanyl-D-gamma-glutamyl-L-lysine(3-) + phosphate <=> ATP + L-lysinium(1+) + UDP-N-acetylmuramoyl-L-alanyl-D-glutamate(4-)  (intracellular)
   Genes: SAB0884 or MetaCyc_GJVS_904_MONOMER

5. UDP-N-acetylmuramoyl-L-alanine:D-glutamate ligase(ADP-forming) (MNXR5205_i), EC 6.3.2.9
   H(+) + ADP + phosphate + UDP-N-acetylmuramoyl-L-alanyl-D-glutamate(4-) <=> UDP-N-acetylmuramoyl-L-alaninate(3-) + ATP + D-glutamate  (intracellular)
   Genes: SAB1047 or MetaCyc_GJVS_1069_MONOMER

6. UDP-N-acetylmuramate:L-alanine ligase (ADP-forming) (MNXR55986_i), EC 6.3.2.8
   H(+) + UDP-N-acetylmuramoyl-L-alaninate(3-) + ADP + phosphate <=> ATP + L-alanine zwitterion + UDP-N-acetyl-alpha-D-muramate  (intracellular)
   Genes: SAB1600c or MetaCyc_GJVS_1622_MONOMER or MetaCyc_GJVS_1883_MONOMER

7. UDP-N-acetylmuramate:NADP+ oxidoreductase (MNXR56251_i), EC 1.1.1.158
   H(+) + NADH(2-) + UDP-N-acetyl-3-O-(1-carboxylatovinyl)-alpha-D-glucosamine <=> UDP-N-acetyl-alpha-D-muramate + NAD(+)  (intracellular)
   Genes: SAB0690c

8. UDP-N-acetylmuramate:NADP+ oxidoreductase (MNXR55988_i), EC 1.1.1.158
   H(+) + UDP-N-acetyl-3-O-(1-carboxylatovinyl)-alpha-D-glucosamine + NADPH <=> NADP(+) + UDP-N-acetyl-alpha-D-muramate  (intracellular)
   Genes: SAB0690c or MetaCyc_GJVS_709_MONOMER

9. UDP-N-acetylmuramoyl-L-alanyl-D-glutamate:(L)-meso-2,6-diaminoheptanedioate gamma-ligase (ADP-forming) (MNXR5186_i), EC 6.3.2.13
   H(+) + UDP-N-acetylmuramoyl-L-alanyl-D-gamma-glutamyl-meso-2,6-diaminoheptanedioate(4-) + ADP + phosphate <=> ATP + meso-2,6-diaminopimelic acid dizwitterion + UDP-N-acetylmuramoyl-L-alanyl-D-glutamate(4-)  (intracellular)
   Genes: MetaCyc_GJVS_904_MONOMER

10. undecaprenyl-diphosphate phosphohydrolase (MNXR56541_i), EC 3.6.1.27
   H2O + Undecaprenyl diphosphate <=> H(+) + ditrans,octacis-undecaprenyl phosphate + phosphate  (intracellular)
   Genes: SAB0632c or MetaCyc_GJVS_651_MONOMER

11. UDPMurAc(oyl-L-Ala-D-gamma-Glu-L-Lys-D-Ala-D-Ala):undecaprenyl-phosphate phospho-N-acetylmuramoyl-pentapeptide-transferase (MNXR59903_i), EC 2.7.8.13
   undecaprenyldiphosphonato-N-acetylmuramoyl-L-alanyl-D-gamma-glutamyl-L-lysyl-D-alanyl-D-alanine + UMP(2-) <=> UDP-N-acetyl-alpha-D-muramoyl-L-alanyl-gamma-D-glutamyl-L-lysyl-D-alanyl-D-alanine + ditrans,octacis-undecaprenyl phosphate  (intracellular)
   Genes: SAB1046

12. UDP-N-acetylmuramoyl-L-alanyl-gamma-D-glutamyl-meso-2,6-diaminopimeloyl-D-alanyl-D-alanine:undecaprenyl-phosphate phospho-N-acetylmuramoyl-pentapeptide-transferase (MNXR36199_i), EC 2.7.8.13
   UDP-N-acetylmuramoyl-L-alanyl-D-glutamyl-6-carboxy-L-lysyl-D-alanyl-D-alanine + ditrans,octacis-undecaprenyl phosphate <=> N-acetylmuramoyl-L-alanyl-D-glutamyl-meso-2,6-diaminopimelyl-D-alanyl-D-alanine-diphosphoundecaprenol + UMP(2-)  (intracellular)
   Genes: SAB1046 or MetaCyc_GJVS_1068_MONOMER

13. UDP-N-acetyl-D-glucosamine:undecaprenyl-diphospho-N-acetylmuramoyl-L-alanyl-gamma-D-glutamyl-meso-2,6-diaminopimeloyl-D-alanyl-D-alanine 4-beta-N-acetylglucosaminlytransferase (MNXR55985_i), EC 2.4.1.227
   H(+) + N-acetylmuramoyl-L-alanyl-D-glutamyl-meso-2,6-diaminopimelyl-D-alanyl-D-alanine-diphosphoundecaprenyl-N-acetylglucosamine + UDP <=> N-acetylmuramoyl-L-alanyl-D-glutamyl-meso-2,6-diaminopimelyl-D-alanyl-D-alanine-diphosphoundecaprenol + UDP-N-acetyl-alpha-D-glucosamine(2-)  (intracellular)
   Genes: SAB1273c or MetaCyc_GJVS_1295_MONOMER

14. Phosphoenolpyruvate:UDP-N-acetyl-D-glucosamine 1-carboxyvinyl-transferase (MNXR55980_i), EC 2.5.1.7
   UDP-N-acetyl-alpha-D-glucosamine(2-) + phosphoenolpyruvate <=> UDP-N-acetyl-3-O-(1-carboxylatovinyl)-alpha-D-glucosamine + phosphate  (intracellular)
   Genes: SAB1984c or SAB2008c or MetaCyc_GJVS_2049_MONOMER or MetaCyc_GJVS_2073_MONOMER

15. UDP-N-acetyl-D-glucosamine:N-acetyl-alpha-D-muramyl(oyl-L-Ala-gamma-D-Glu-L-Lys-D-Ala-D-Ala)-diphosphoundecaprenol 4-beta-N-acetylglucosaminlytransferase (MNXR55984_i), EC 2.4.1.227
   H(+) + undecaprenyldiphosphonato-N-acetyl-(N-acetylglucosaminyl)muramoyl-L-alanyl-gamma-D-glutamyl-L-lysyl-D-alanyl-D-alanine + UDP <=> undecaprenyldiphosphonato-N-acetylmuramoyl-L-alanyl-D-gamma-glutamyl-L-lysyl-D-alanyl-D-alanine + UDP-N-acetyl-alpha-D-glucosamine(2-)  (intracellular)
   Genes: SAB1273c or MetaCyc_GJVS_1295_MONOMER

16. glycyl-tRNA:undecaprenyl-diphospho-N-acetylmuramoyl-(N-acetylglucosamine)-L-alanyl-D-isoglutaminyl-L-lysyl-D-alanyl-D-alanine N6-glycyltransferase (MNXR48868_i), EC 2.3.2.16
   undecaprenyldiphospho-N-acetyl-(N-acetylglucosaminyl)muramoyl-L-alanyl-D-isoglutaminyl-L-lysyl-D-alanyl-D-alanine + glycyl-tRNA(Gly) <=> undecaprenyldiphospho-N-acetyl-(N-acetylglucosaminyl)muramoyl-L-alanyl-D-isoglutaminyl-(glycyl)-L-lysyl-D-alanyl-D-alanine + tRNA(Gly)  (intracellular)
   Genes: SAB2134c

17. glycyl-tRNA:undecaprenyl-diphospho-N-acetylmuramoyl-(N-acetylglucosamine)-L-alanyl-D-isoglutaminyl-L-lysyl-(glycyl)-D-alanyl-D-alanine glycyltransferase (MNXR48869_i), EC 2.3.2.17
   undecaprenyldiphospho-N-acetyl-(N-acetylglucosaminyl)muramoyl-L-alanyl-D-isoglutaminyl-(glycyl)-L-lysyl-D-alanyl-D-alanine + 2 glycyl-tRNA(Gly) <=> undecaprenyldiphospho-N-acetyl-(N-acetylglucosaminyl)muramoyl-L-alanyl-D-isoglutaminyl-(glycyl)3-L-lysyl-D-alanyl-D-alanine + 2 tRNA(Gly)  (intracellular)
   Genes: SAB1229

18. glycyl-tRNA:undecaprenyl-diphospho-N-acetylmuramoyl-(N-acetylglucosamine)-L-alanyl-D-isoglutaminyl-L-lysyl-(glycyl)3-D-alanyl-D-alanine glycyltransferase (MNXR48870_i), EC 2.3.2.18
   undecaprenyldiphospho-N-acetyl-(N-acetylglucosaminyl)muramoyl-L-alanyl-D-isoglutaminyl-(glycyl)3-L-lysyl-D-alanyl-D-alanine + 2 glycyl-tRNA(Gly) <=> undecaprenyldiphospho-N-acetyl-(N-acetylglucosaminyl)muramoyl-L-alanyl-D-isoglutaminyl-(glycyl)5-L-lysyl-D-alanyl-D-alanine + 2 tRNA(Gly)  (intracellular)
   Genes: SAB1230